Mannan Metabolism in an organism or community that the file does not name
Subsystem of SRR9220047.asm1 (Gibbons-Lab/2021_microbiome_course_data), a genome-scale metabolic model of an organism or community that the file does not name. It holds 4 reactions and 1 gene.
The model file names no subsystems; reactions are grouped by the subsystem or pathway that their identifiers have in BiGG, VMH, KEGG or MetaCyc, so a group may be only a fragment of its pathway.

reaction | equation | compartment | EC | gene rule | PMID
GALMAN4: Hydrolysis of galactomannan | Galactomannan(n=4 repeat units mannose, alpha-1,4 man) + 3 H2O => D-Galactose + 3 D-Mannose | cytosol | - | k141_114_29 | -
GALMAN6: Hydrolysis of galactomannan | Galactomannan(n=6 repeat units mannose, alpha-1,4 man) + 5 H2O => 2 D-Galactose + 4 D-Mannose | cytosol | - | k141_114_29 | -
MANA2: Mannase | H2O + Mannotriose (beta-1,4) => D-Mannose + Mannobiose (beta-1,4) | cytosol | - | - | -
MANA1: Mannase | H2O + Mannobiose (beta-1,4) => 2 D-Mannose | cytosol | - | - | -